# Biosynthesis of secondary metabolites - Alicyclobacillus acidocaldarius subsp. acidocaldarius Tc-4-1 (part 2 of 2)
KEGG pathway aad01110
Organism: Alicyclobacillus acidocaldarius subsp. acidocaldarius Tc-4-1 (Prokaryotes > Bacteria > Bacilli > Alicyclobacillus)
Genes are placed on KEGG's reference pathway by orthology. The organism may not use every step.

Further reactions
Acyl-carrier protein + Malonyl-CoA <=> Malonyl-[acyl-carrier protein]. Malonyl-CoA + Acyl-carrier protein <=> CoA + Malonyl-[acyl-carrier protein] (R01626, EC 2.3.1.39). Catalysed by [acyl-carrier-protein] S-malonyltransferase: fabD (TC41_1271).
Acetyl-CoA <=> Malonyl-CoA. ATP + Acetyl-CoA + HCO3- <=> ADP + Orthophosphate + Malonyl-CoA (R00742, EC 6.4.1.2). Catalysed by acetyl-CoA carboxylase, biotin carboxylase subunit: TC41_1685, accC (TC41_2175); acetyl-CoA carboxylase carboxyl transferase subunit alpha: accA (TC41_2637); acetyl-CoA carboxylase carboxyl transferase subunit beta: accD (TC41_2638); acetyl-CoA carboxylase biotin carboxyl carrier protein: accB (TC41_1687), such (TC41_2174).
Acetaldehyde <=> Acetate. Acetaldehyde + NAD+ + H2O <=> Acetate + NADH + H+ (R00710, EC 1.2.1.3). Catalysed by aldehyde dehydrogenase (NAD+): betB (TC41_0193), TC41_0723, TC41_1093, TC41_2804.
Acetate <=> Acetyl-CoA. ATP + Acetate + CoA <=> AMP + Diphosphate + Acetyl-CoA (R00235, EC 6.2.1.1). Catalysed by acetyl-CoA synthetase: acs (TC41_0576), TC41_1177, acs (TC41_1395), TC41_2177.
Propanoyl-CoA + Acetyl-CoA <=> 2-Methylacetoacetyl-CoA. Propanoyl-CoA + Acetyl-CoA <=> CoA + 2-Methylacetoacetyl-CoA (R00927, EC 2.3.1.16). Catalysed by acetyl-CoA acyltransferase: atoB, fadA.
cis-beta-D-Glucosyl-2-hydroxycinnamate <=> cis-2-Hydroxycinnamate. cis-beta-D-Glucosyl-2-hydroxycinnamate + H2O <=> cis-2-Hydroxycinnamate + D-Glucose (R04998, EC 3.2.1.21). Catalysed by beta-glucosidase: bglX (TC41_0453); beta-glucosidase: TC41_1995.
Malonyl-CoA <=> Dodecanoyl-[acyl-carrier protein]. Malonyl-CoA + Acetyl-CoA <=> Dodecanoyl-[acyl-carrier protein] (R11671). Catalysed by 3-oxoacyl-[acyl-carrier protein] reductase: TC41_0186, fabG (TC41_0198), fabG (TC41_0284), fabG (TC41_1190), fabG (TC41_1272), fabG (TC41_2187); enoyl-[acyl-carrier protein] reductase I: fabI (TC41_0991); [acyl-carrier-protein] S-malonyltransferase: fabD.
L-Aspartate <=> Oxaloacetate. L-Aspartate + 2-Oxoglutarate <=> Oxaloacetate + L-Glutamate (R00355, EC 2.6.1.1). Catalysed by aspartate aminotransferase: aspB.
Glycerone phosphate <=> sn-Glycerol 1-phosphate. sn-Glycerol 1-phosphate + NAD+ <=> Glycerone phosphate + NADH + H+ (R05679, EC 1.1.1.261). Catalysed by glycerol-1-phosphate dehydrogenase [NAD(P)+]: araM (TC41_3261).
Glycerone phosphate <=> sn-Glycerol 1-phosphate. sn-Glycerol 1-phosphate + NADP+ <=> Glycerone phosphate + NADPH + H+ (R05680, EC 1.1.1.261). Catalysed by glycerol-1-phosphate dehydrogenase [NAD(P)+]: araM.
Pyruvate <=> Phosphoenolpyruvate. ATP + Pyruvate <=> ADP + Phosphoenolpyruvate (R00200, EC 2.7.1.40). Catalysed by pyruvate kinase: pyk (TC41_2636).
Pyruvate <=> Acetyl-CoA. Pyruvate + CoA + NAD+ <=> Acetyl-CoA + CO2 + NADH + H+ (R00209, EC 1.2.1.104). Catalysed by pyruvate dehydrogenase E1 component subunit alpha: pdhA (TC41_0588), pdhA (TC41_0912); pyruvate dehydrogenase E1 component subunit beta: pdhB (TC41_0587), pdhB (TC41_0913); dihydrolipoyl dehydrogenase: lpd; pyruvate dehydrogenase E2 component (dihydrolipoyllysine-residue acetyltransferase): aceF (TC41_0586).
4-Coumarate <=> 4-Hydroxystyrene. 4-Coumarate <=> 4-Hydroxystyrene + CO2 (R02952, EC 4.1.1.102). Catalysed by flavin prenyltransferase: ubiX.
L-Tyrosine <=> 3-(4-Hydroxyphenyl)pyruvate. L-Tyrosine + 2-Oxoglutarate <=> 3-(4-Hydroxyphenyl)pyruvate + L-Glutamate (R00734, EC 2.6.1.1, 2.6.1.9). Catalysed by aspartate aminotransferase: aspB; histidinol-phosphate aminotransferase: hisC.
Dimethylallyl diphosphate <=> tRNA containing 6-isopentenyladenosine. Dimethylallyl diphosphate + tRNA adenine <=> Diphosphate + tRNA containing 6-isopentenyladenosine (R01122, EC 2.5.1.75). Catalysed by tRNA dimethylallyltransferase: miaA (TC41_1430).
Dimethylallyl diphosphate <=> 1-Hydroxy-2-methyl-2-butenyl 4-diphosphate. Dimethylallyl diphosphate + 2 Oxidized ferredoxin + H2O <=> 1-Hydroxy-2-methyl-2-butenyl 4-diphosphate + 2 Reduced ferredoxin + 2 H+ (R08210, EC 1.17.7.4). Catalysed by 4-hydroxy-3-methylbut-2-en-1-yl diphosphate reductase: lytB.
Menaquinone <=> Menaquinol. Menaquinone + H+ + NADH <=> Menaquinol + NAD+ (R02964, EC 1.6.5.2). Catalysed by NAD(P)H dehydrogenase (quinone): wrbA (TC41_1174).
Phylloquinol <=> Phylloquinone. Phylloquinone + NADH + H+ <=> Phylloquinol + NAD+ (R03816, EC 1.6.5.2). Catalysed by NAD(P)H dehydrogenase (quinone): wrbA.
L-Valine <=> 3-Methyl-2-oxobutanoic acid. L-Valine + H2O + NAD+ <=> 3-Methyl-2-oxobutanoic acid + Ammonia + NADH + H+ (R01434, EC 1.4.1.9). Catalysed by leucine dehydrogenase: TC41_1398.
L-Isoleucine <=> (S)-3-Methyl-2-oxopentanoic acid. L-Isoleucine + NAD+ + H2O <=> (S)-3-Methyl-2-oxopentanoic acid + Ammonia + NADH + H+ (R02196, EC 1.4.1.9). Catalysed by leucine dehydrogenase: TC41_1398.
2-Oxoglutarate <=> Succinyl-CoA. 2-Oxoglutarate + CoA + NAD+ <=> Succinyl-CoA + CO2 + NADH + H+ (R08549, EC 1.2.1.105). Catalysed by 2-oxoglutarate dehydrogenase E1 component: sucA (TC41_2266); dihydrolipoyl dehydrogenase: lpd; 2-oxoglutarate dehydrogenase E2 component (dihydrolipoamide succinyltransferase): sucB (TC41_2265).
L-Glutamate <=> 2-Oxoglutarate. 2 L-Glutamate + NADP+ <=> L-Glutamine + 2-Oxoglutarate + NADPH + H+ (R00114, EC 1.4.1.13). Catalysed by glutamate synthase (NADPH) large chain: gltB (TC41_1135).
L-Glutamate <=> L-Glutamyl 5-phosphate. ATP + L-Glutamate <=> ADP + L-Glutamyl 5-phosphate (R00239, EC 2.7.2.11). Catalysed by glutamate 5-kinase: proB (TC41_3240).
L-Glutamate <=> N-Acetyl-L-glutamate. Acetyl-CoA + L-Glutamate <=> CoA + N-Acetyl-L-glutamate (R00259, EC 2.3.1.1). Catalysed by amino-acid N-acetyltransferase: argA (TC41_1134).
N-Acetyl-L-glutamate <=> N-Acetyl-L-glutamate 5-phosphate. ATP + N-Acetyl-L-glutamate <=> ADP + N-Acetyl-L-glutamate 5-phosphate (R02649, EC 2.7.2.8). Catalysed by acetylglutamate kinase: argB (TC41_1132).
Uroporphyrinogen I <=> Coproporphyrinogen I. Uroporphyrinogen I <=> Coproporphyrinogen I + 4 CO2 (R04972, EC 4.1.1.37). Catalysed by uroporphyrinogen decarboxylase: hemE.
Coproporphyrinogen III <=> Coproporphyrin III. Coproporphyrinogen III + 3 Oxygen <=> Coproporphyrin III + 3 Hydrogen peroxide (R04178, EC 1.3.3.15). Catalysed by protoporphyrinogen/coproporphyrinogen III oxidase: hemY.
Heme <=> Heme O. Heme + H2O + trans,trans-Farnesyl diphosphate <=> Heme O + Diphosphate (R07411, EC 2.5.1.141). Catalysed by heme o synthase: cyoE (TC41_0928).
Heme O <=> Heme A. Heme O + H2O + 2 Acceptor <=> Heme A + 2 Reduced acceptor (R07412, EC 1.17.99.9). Catalysed by heme a synthase: TC41_0630.
3-Phospho-D-glycerate <=> 3-Phospho-D-glyceroyl phosphate. ATP + 3-Phospho-D-glycerate <=> ADP + 3-Phospho-D-glyceroyl phosphate (R01512, EC 2.7.2.3). Catalysed by phosphoglycerate kinase: pgk (TC41_0713).
3-Phospho-D-glycerate <=> 3-Phosphonooxypyruvate. 3-Phospho-D-glycerate + NAD+ <=> 3-Phosphonooxypyruvate + NADH + H+ (R01513, EC 1.1.1.95). Catalysed by D-3-phosphoglycerate dehydrogenase / 2-oxoglutarate reductase: serA (TC41_1144).
L-Serine <=> Pyruvate. L-Serine <=> Pyruvate + Ammonia (R00220, EC 4.3.1.19). Catalysed by threonine dehydratase: ilvA (TC41_0776).
O-Phospho-L-serine <=> 3-Phosphonooxypyruvate. O-Phospho-L-serine + 2-Oxoglutarate <=> 3-Phosphonooxypyruvate + L-Glutamate (R04173, EC 2.6.1.52). Catalysed by phosphoserine aminotransferase: serC (TC41_1145).
L-Cystathionine <=> L-Homocysteine. L-Cystathionine + H2O <=> L-Homocysteine + Ammonia + Pyruvate (R01286, EC 4.4.1.13). Catalysed by cysteine-S-conjugate beta-lyase: patB (TC41_1953).
L-Homocysteine <=> L-Methionine. 5-Methyltetrahydrofolate + L-Homocysteine <=> Tetrahydrofolate + L-Methionine (R00946, EC 2.1.1.13). Catalysed by methionine synthase / methylenetetrahydrofolate reductase (NADH): mmuM (TC41_1476).
2-(2'-Methylthio)ethylmalic acid <=> 3-(2'-Methylthio)ethylmalic acid (R08620, EC 4.2.1.170). Catalysed by 3-isopropylmalate/(R)-2-methylmalate dehydratase large subunit: leuC.
2-Oxo-5-methylthiopentanoic acid <=> Homomethionine. 2-Oxo-5-methylthiopentanoic acid + L-Amino acid <=> Homomethionine + 2-Oxo acid (R08622, EC 2.6.1.-). Catalysed by branched-chain amino acid aminotransferase: ilvE.
L-Homocysteine <=> L-Methionine. 5-Methyltetrahydropteroyltri-L-glutamate + L-Homocysteine <=> Tetrahydropteroyltri-L-glutamate + L-Methionine (R04405, EC 2.1.1.14). Catalysed by 5-methyltetrahydropteroyltriglutamate--homocysteine methyltransferase: metE (TC41_0738).
D-Glycerate <=> 2-Phospho-D-glycerate. D-Glycerate + ATP <=> 2-Phospho-D-glycerate + ADP (R08572, EC 2.7.1.165). Catalysed by glycerate 2-kinase: glxK (TC41_2573).
2-Phospho-D-glycerate <=> Phosphoenolpyruvate. 2-Phospho-D-glycerate <=> Phosphoenolpyruvate + H2O (R00658, EC 4.2.1.11). Catalysed by enolase 1/2/3: eno (TC41_0716).
2-Phospho-D-glycerate <=> 3-Phospho-D-glycerate (R01518, EC 5.4.2.11, 5.4.2.12). Catalysed by 2,3-bisphosphoglycerate-independent phosphoglycerate mutase: gpm (TC41_0715); 2,3-bisphosphoglycerate-dependent phosphoglycerate mutase: gpm (TC41_1698).
Ammonia <=> L-Glutamine. L-Glutamine + H2O <=> L-Glutamate + Ammonia (R00256, EC 3.5.1.2, 6.3.5.5). Catalysed by carbamoyl-phosphate synthase large subunit: carB; carbamoyl-phosphate synthase small subunit: carA; phosphoribosylformylglycinamidine synthase subunit PurQ / glutaminase: purL (TC41_0523).
L-Proline <=> (S)-1-Pyrroline-5-carboxylate. L-Proline + NAD+ <=> (S)-1-Pyrroline-5-carboxylate + NADH + H+ (R01248, EC 1.5.1.2). Catalysed by pyrroline-5-carboxylate reductase: proC (TC41_2875).
L-Proline <=> (S)-1-Pyrroline-5-carboxylate. L-Proline + NADP+ <=> (S)-1-Pyrroline-5-carboxylate + NADPH + H+ (R01251, EC 1.5.1.2). Catalysed by pyrroline-5-carboxylate reductase: proC.
L-Proline <=> (S)-1-Pyrroline-5-carboxylate. L-Proline + Quinone <=> (S)-1-Pyrroline-5-carboxylate + Hydroquinone (R01253, EC 1.5.5.2). Catalysed by proline dehydrogenase: TC41_2821.
ATP + Glycerol <=> ADP + sn-Glycerol 3-phosphate (R00847, EC 2.7.1.30). Catalysed by glycerol kinase: glpK (TC41_0072).
Links D-Glyceraldehyde and D-Glycerate. D-Glyceraldehyde + NAD+ + H2O <=> D-Glycerate + NADH + H+ (R01752, EC 1.2.1.3). Catalysed by aldehyde dehydrogenase (NAD+): betB, TC41_0723, TC41_1093, TC41_2804.
Links Triacylglycerol and 1,2-Diacyl-sn-glycerol. Triacylglycerol + H2O <=> 1,2-Diacyl-sn-glycerol + Fatty acid (R02250, EC 3.1.1.3). Catalysed by triacylglycerol lipase: TC41_0174.
CDP-diacylglycerol <=> Phosphatidylserine. CDP-diacylglycerol + L-Serine <=> CMP + Phosphatidylserine (R01800, EC 2.7.8.8). Catalysed by CDP-diacylglycerol---serine O-phosphatidyltransferase: pssA (TC41_3067).
Phosphatidylserine <=> Phosphatidylethanolamine. Phosphatidylserine <=> Phosphatidylethanolamine + CO2 (R02055, EC 4.1.1.65). Catalysed by phosphatidylserine decarboxylase: psd (TC41_1260).
Phosphatidate <=> CDP-diacylglycerol. CTP + Phosphatidate <=> Diphosphate + CDP-diacylglycerol (R01799, EC 2.7.7.41). Catalysed by phosphatidate cytidylyltransferase: cdsA (TC41_1363).
Phosphatidate <=> 1-Acyl-sn-glycerol 3-phosphate. Phosphatidate + CoA <=> 1-Acyl-sn-glycerol 3-phosphate + Acyl-CoA (R02241, EC 2.3.1.51). Catalysed by 1-acyl-sn-glycerol-3-phosphate acyltransferase: TC41_1601.
Phosphatidylcholine <=> 1,2-Diacyl-sn-glycerol. Phosphatidylcholine + H2O <=> 1,2-Diacyl-sn-glycerol + Choline phosphate (R01312, EC 3.1.4.3). Catalysed by phospholipase C: plcC (TC41_1922).
1,2-Diacyl-sn-glycerol <=> Phosphatidate. ATP + 1,2-Diacyl-sn-glycerol <=> ADP + Phosphatidate (R02240, EC 2.7.1.107). Catalysed by diacylglycerol kinase (ATP): TC41_2094.
Links 1,2-Diacyl-sn-glycerol and Sulfoquinovosyldiacylglycerol. UDP-6-sulfoquinovose + 1,2-Diacyl-sn-glycerol <=> Sulfoquinovosyldiacylglycerol + UDP (R06867). Catalysed by sulfoquinovosyltransferase: TC41_1262.
Phosphatidylethanolamine <=> 1,2-Diacyl-sn-glycerol. Phosphatidylethanolamine + H2O <=> 1,2-Diacyl-sn-glycerol + Ethanolamine phosphate (R02052, EC 3.1.4.3). Catalysed by phospholipase C: plcC.
ADP <=> ATP. ATP + NDP <=> ADP + Nucleoside triphosphate (R00331, EC 2.7.4.6). Catalysed by nucleoside-diphosphate kinase: ndk (TC41_1587).
L-Ornithine <=> L-Glutamate 5-semialdehyde. L-Ornithine + 2-Oxoglutarate <=> L-Glutamate 5-semialdehyde + L-Glutamate (R00667, EC 2.6.1.13). Catalysed by ornithine--oxo-acid transaminase: rocD (TC41_0437).
L-Glutamate 5-semialdehyde <=> L-Glutamyl 5-phosphate. L-Glutamate 5-semialdehyde + Orthophosphate + NADP+ <=> L-Glutamyl 5-phosphate + NADPH + H+ (R03313, EC 1.2.1.41). Catalysed by glutamate-5-semialdehyde dehydrogenase: proA (TC41_3239).
N-Acetyl-L-glutamate 5-semialdehyde <=> N-Acetyl-L-glutamate 5-phosphate. N-Acetyl-L-glutamate 5-semialdehyde + Orthophosphate + NADP+ <=> N-Acetyl-L-glutamate 5-phosphate + NADPH + H+ (R03443, EC 1.2.1.38). Catalysed by N-acetyl-gamma-glutamyl-phosphate reductase: argC (TC41_1130).
S-Adenosylmethioninamine + Putrescine <=> Spermidine. S-Adenosylmethioninamine + Putrescine <=> 5'-Methylthioadenosine + Spermidine (R01920, EC 2.5.1.16). Catalysed by spermidine synthase: speE (TC41_3134).
sn-Glycerol 3-phosphate <=> Glycerone phosphate. sn-Glycerol 3-phosphate + NAD+ <=> Glycerone phosphate + NADH + H+ (R00842, EC 1.1.1.94). Catalysed by glycerol-3-phosphate dehydrogenase (NAD(P)+): gpsA (TC41_1595).
sn-Glycerol 3-phosphate <=> Glycerone phosphate. sn-Glycerol 3-phosphate + NADP+ <=> Glycerone phosphate + NADPH + H+ (R00844, EC 1.1.1.94). Catalysed by glycerol-3-phosphate dehydrogenase (NAD(P)+): gpsA.
sn-Glycerol 3-phosphate <=> Glycerone phosphate. sn-Glycerol 3-phosphate + FAD <=> Glycerone phosphate + FADH2 (R00848, EC 1.1.5.3). Catalysed by glycerol-3-phosphate dehydrogenase: glpA (TC41_0073).
sn-Glycerol 3-phosphate <=> 1-Acyl-sn-glycerol 3-phosphate. Acyl phosphate + sn-Glycerol 3-phosphate <=> 1-Acyl-sn-glycerol 3-phosphate + Orthophosphate (R12241, EC 2.3.1.275). Catalysed by acyl phosphate:glycerol-3-phosphate acyltransferase: plsY (TC41_1596), TC41_3169.
2-Polyprenyl-6-methoxy-1,4-benzoquinone <=> 2-Polyprenyl-3-methyl-6-methoxy-1,4-benzoquinone. 2-Polyprenyl-6-methoxy-1,4-benzoquinone + S-Adenosyl-L-methionine <=> 2-Polyprenyl-3-methyl-6-methoxy-1,4-benzoquinone + S-Adenosyl-L-homocysteine (R08774). Catalysed by demethylmenaquinone methyltransferase / 2-methoxy-6-polyprenyl-1,4-benzoquinol methylase: ubiE.
D-Fructose 6-phosphate <=> D-Fructose 1,6-bisphosphate. ATP + D-Fructose 6-phosphate <=> ADP + D-Fructose 1,6-bisphosphate (R00756, EC 2.7.1.11). Catalysed by 6-phosphofructokinase 1: pfk (TC41_2256).
D-Fructose 1,6-bisphosphate <=> Glycerone phosphate + D-Glyceraldehyde 3-phosphate (R01068, EC 4.1.2.13). Catalysed by fructose-bisphosphate aldolase, class I: fbaB (TC41_2255).
D-Glyceraldehyde 3-phosphate <=> Glycerone phosphate (R01015, EC 5.3.1.1). Catalysed by triosephosphate isomerase (TIM): tpiA (TC41_0714).
D-Glyceraldehyde 3-phosphate <=> 3-Phospho-D-glyceroyl phosphate. D-Glyceraldehyde 3-phosphate + Orthophosphate + NAD+ <=> 3-Phospho-D-glyceroyl phosphate + NADH + H+ (R01061, EC 1.2.1.12). Catalysed by glyceraldehyde 3-phosphate dehydrogenase (phosphorylating): gapA (TC41_2560).
D-Glyceraldehyde 3-phosphate + D-Fructose 6-phosphate <=> D-Erythrose 4-phosphate + D-Xylulose 5-phosphate. D-Fructose 6-phosphate + D-Glyceraldehyde 3-phosphate <=> D-Erythrose 4-phosphate + D-Xylulose 5-phosphate (R01067, EC 2.2.1.1). Catalysed by transketolase: tktA (TC41_0953).
D-Glyceraldehyde 3-phosphate + Sedoheptulose 7-phosphate <=> D-Xylulose 5-phosphate + D-Ribose 5-phosphate. Sedoheptulose 7-phosphate + D-Glyceraldehyde 3-phosphate <=> D-Ribose 5-phosphate + D-Xylulose 5-phosphate (R01641, EC 2.2.1.1). Catalysed by transketolase: tktA.
D-Ribose 5-phosphate <=> 5-Phospho-alpha-D-ribose 1-diphosphate. ATP + D-Ribose 5-phosphate <=> AMP + 5-Phospho-alpha-D-ribose 1-diphosphate (R01049, EC 2.7.6.1). Catalysed by ribose-phosphate pyrophosphokinase: prsA (TC41_0246).
D-Ribose 5-phosphate <=> D-Ribulose 5-phosphate (R01056, EC 5.3.1.6). Catalysed by ribose 5-phosphate isomerase A: rpiA (TC41_1980).
D-Glyceraldehyde 3-phosphate + Sedoheptulose 7-phosphate <=> D-Erythrose 4-phosphate + D-Fructose 6-phosphate. Sedoheptulose 7-phosphate + D-Glyceraldehyde 3-phosphate <=> D-Erythrose 4-phosphate + D-Fructose 6-phosphate (R08575, EC 2.2.1.2). Catalysed by transaldolase: talA (TC41_3122).
D-Fructose 6-phosphate <=> D-Fructose 1,6-bisphosphate. D-Fructose 1,6-bisphosphate + H2O <=> D-Fructose 6-phosphate + Orthophosphate (R00762, EC 3.1.3.11). Catalysed by fructose-1,6-bisphosphatase II: glpX (TC41_1504).
2-Oxoadipate <=> Glutaryl-CoA. 2-Oxoadipate + CoA + NAD+ <=> Glutaryl-CoA + CO2 + NADH + H+ (R01933, EC 1.2.1.-). Catalysed by dihydrolipoyl dehydrogenase: lpd; 2-oxoglutarate dehydrogenase E2 component (dihydrolipoamide succinyltransferase): sucB.
Indole <=> L-Tryptophan. L-Serine + Indole <=> L-Tryptophan + H2O (R00674, EC 4.2.1.20). Catalysed by tryptophan synthase alpha chain: trpA; tryptophan synthase beta chain: trpB.
S-Adenosyl-L-methionine <=> S-Adenosylmethioninamine. S-Adenosyl-L-methionine + H+ <=> S-Adenosylmethioninamine + CO2 (R00178, EC 4.1.1.50). Catalysed by S-adenosylmethionine decarboxylase: speD (TC41_2337).
2,3,4,5-Tetrahydrodipicolinate <=> N-Acetyl-L-2-amino-6-oxopimelate. 2,3,4,5-Tetrahydrodipicolinate + Acetyl-CoA + H2O <=> N-Acetyl-L-2-amino-6-oxopimelate + CoA (R04364, EC 2.3.1.89). Catalysed by tetrahydrodipicolinate N-acetyltransferase: dapD (TC41_3183).
L-Arginine <=> Urea + L-Ornithine. L-Arginine + H2O <=> L-Ornithine + Urea (R00551, EC 3.5.3.1). Catalysed by arginase: rocF (TC41_0436).
Urea <=> Urea-1-carboxylate. ATP + Urea + HCO3- <=> ADP + Orthophosphate + Urea-1-carboxylate (R00774, EC 6.3.4.6). Catalysed by urea/guanidine carboxylase: TC41_0744.
Urea-1-carboxylate <=> CO2. Urea-1-carboxylate + H2O <=> 2 CO2 + 2 Ammonia (R00005, EC 3.5.1.54). Catalysed by allophanate hydrolase: TC41_0745.
L-Arginine <=> Agmatine. L-Arginine <=> Agmatine + CO2 (R00566, EC 4.1.1.19). Catalysed by arginine decarboxylase: speA (TC41_1074).
Agmatine <=> Putrescine. Agmatine + H2O <=> Putrescine + Urea (R01157, EC 3.5.3.11). Catalysed by agmatinase: speB (TC41_3133).
Prephenate <=> 3-(4-Hydroxyphenyl)pyruvate. Prephenate + NAD+ <=> 3-(4-Hydroxyphenyl)pyruvate + CO2 + NADH + H+ (R01728, EC 1.3.1.12). Catalysed by prephenate dehydrogenase: tyrA2 (TC41_1561).
Isocitrate <=> 2-Oxoglutarate. Isocitrate + NAD+ <=> 2-Oxoglutarate + CO2 + NADH + H+ (R00709, EC 1.1.1.41). Catalysed by isocitrate dehydrogenase (NAD+): icd (TC41_0581).
Isocitrate <=> Oxalosuccinate. Isocitrate + NADP+ <=> Oxalosuccinate + NADPH + H+ (R01899, EC 1.1.1.42). Catalysed by isocitrate dehydrogenase: icd (TC41_1447), icd (TC41_2632).
Oxalosuccinate <=> 2-Oxoglutarate. Oxalosuccinate <=> 2-Oxoglutarate + CO2 (R00268, EC 1.1.1.42). Catalysed by isocitrate dehydrogenase: icd.
(S)-Malate <=> Oxaloacetate. (S)-Malate + Quinone <=> Oxaloacetate + Hydroquinone (R00361, EC 1.1.5.4). Catalysed by malate dehydrogenase (quinone): mqo (TC41_2264).
(S)-Malate <=> Fumarate. (S)-Malate <=> Fumarate + H2O (R01082, EC 4.2.1.2). Catalysed by fumarate hydratase, class I: fumA (TC41_0705).
D-Glucose 1-phosphate <=> alpha-D-Glucose 6-phosphate (R00959, EC 5.4.2.2). Catalysed by phosphoglucomutase: manB (TC41_2872).
alpha-D-Glucose 6-phosphate <=> beta-D-Glucose 6-phosphate (R02739, EC 5.3.1.9). Catalysed by glucose-6-phosphate isomerase: pgi (TC41_0105).
beta-D-Glucose 6-phosphate <=> D-Glucono-1,5-lactone 6-phosphate. beta-D-Glucose 6-phosphate + NADP+ <=> D-Glucono-1,5-lactone 6-phosphate + NADPH + H+ (R02736, EC 1.1.1.363, 1.1.1.49). Catalysed by glucose-6-phosphate 1-dehydrogenase: zwf (TC41_2843).
6-Phospho-D-gluconate <=> D-Ribulose 5-phosphate. 6-Phospho-D-gluconate + NADP+ <=> D-Ribulose 5-phosphate + CO2 + NADPH + H+ (R01528, EC 1.1.1.44). Catalysed by 6-phosphogluconate dehydrogenase: gnd (TC41_1097), gnd (TC41_3181).
6-Phospho-D-gluconate <=> D-Ribulose 5-phosphate. 6-Phospho-D-gluconate + NAD+ <=> D-Ribulose 5-phosphate + CO2 + NADH + H+ (R10221, EC 1.1.1.343). Catalysed by 6-phosphogluconate dehydrogenase: gnd.
beta-D-Glucose 6-phosphate <=> D-Glucono-1,5-lactone 6-phosphate. beta-D-Glucose 6-phosphate + NAD+ <=> D-Glucono-1,5-lactone 6-phosphate + NADH + H+ (R10907, EC 1.1.1.363). Catalysed by glucose-6-phosphate 1-dehydrogenase: zwf.
alpha-D-Glucose 6-phosphate <=> beta-D-Fructose 6-phosphate (R02740, EC 5.3.1.9). Catalysed by glucose-6-phosphate isomerase: pgi.
alpha-D-Glucose 6-phosphate <=> D-Fructose 6-phosphate (R13199, EC 5.3.1.9). Catalysed by glucose-6-phosphate isomerase: pgi.
D-Glucose 1-phosphate <=> D-Glucose 6-phosphate (R08639, EC 5.4.2.2). Catalysed by phosphoglucomutase: manB.
D-Glucose 6-phosphate <=> D-Glucose. ATP + D-Glucose <=> ADP + D-Glucose 6-phosphate (R00299, EC 2.7.1.2). Catalysed by glucokinase: glk (TC41_0106).
D-Gluconic acid <=> 6-Phospho-D-gluconate. ATP + D-Gluconic acid <=> ADP + 6-Phospho-D-gluconate (R01737, EC 2.7.1.12). Catalysed by gluconokinase: gntK (TC41_3154).
D-Glucose 6-phosphate <=> D-Fructose 6-phosphate (R00771, EC 5.3.1.9). Catalysed by glucose-6-phosphate isomerase: pgi.
1D-myo-Inositol 3-phosphate <=> myo-Inositol. 1D-myo-Inositol 3-phosphate + H2O <=> myo-Inositol + Orthophosphate (R01187, EC 3.1.3.25). Catalysed by myo-inositol-1(or 4)-monophosphatase: suhB (TC41_1009), cysQ (TC41_2569).
Starch <=> Maltose + Dextrin. Starch <=> Dextrin + Maltose (R02112, EC 3.2.1.133). Catalysed by cyclomaltodextrinase / maltogenic alpha-amylase / neopullulanase: TC41_3211, TC41_3217.
Maltodextrin <=> Maltose. Maltodextrin + H2O <=> Maltose (R11262, EC 3.2.1.133). Catalysed by cyclomaltodextrinase / maltogenic alpha-amylase / neopullulanase: TC41_3211, TC41_3217.
L-Homoserine <=> O-Succinyl-L-homoserine. Succinyl-CoA + L-Homoserine <=> CoA + O-Succinyl-L-homoserine (R01777, EC 2.3.1.46). Catalysed by homoserine O-succinyltransferase/O-acetyltransferase: metA (TC41_2064).
O-Succinyl-L-homoserine <=> Succinate + L-Cystathionine. O-Succinyl-L-homoserine + L-Cysteine <=> L-Cystathionine + Succinate (R03260, EC 2.5.1.48). Catalysed by cystathionine gamma-synthase: metB (TC41_0910).
Succinate <=> Succinyl-CoA. ATP + Succinate + CoA <=> ADP + Orthophosphate + Succinyl-CoA (R00405, EC 6.2.1.5). Catalysed by succinyl-CoA synthetase alpha subunit: sucD (TC41_1307); succinyl-CoA synthetase beta subunit: sucC (TC41_1305).
Succinate <=> Fumarate. Quinone + Succinate <=> Hydroquinone + Fumarate (R02164, EC 1.3.5.1). Catalysed by succinate dehydrogenase flavoprotein subunit: sdhA (TC41_1960); succinate dehydrogenase iron-sulfur subunit: sdhB (TC41_1959); succinate dehydrogenase cytochrome b subunit: sdhC (TC41_1961).
L-Threonine <=> 2-Oxobutanoate. L-Threonine <=> 2-Oxobutanoate + Ammonia (R00996, EC 4.3.1.19). Catalysed by threonine dehydratase: ilvA.
Fe-coproporphyrin III <=> Coproporphyrin III. Fe-coproporphyrin III + 2 H+ <=> Coproporphyrin III + Fe2+ (R11329, EC 4.99.1.9). Catalysed by protoporphyrin/coproporphyrin ferrochelatase: hemH.
Aminofructose 6-phosphate <=> Iminoerythrose 4-phosphate. Aminofructose 6-phosphate + D-Ribose 5-phosphate <=> Iminoerythrose 4-phosphate + Sedoheptulose 7-phosphate (R06590, EC 2.2.1.1). Catalysed by transketolase: tktA.
AMP <=> ADP. ATP + AMP <=> 2 ADP (R00127, EC 2.7.4.3). Catalysed by adenylate kinase: adk (TC41_3019).
IMP <=> 1-(5'-Phosphoribosyl)-5-formamido-4-imidazolecarboxamide. IMP + H2O <=> 1-(5'-Phosphoribosyl)-5-formamido-4-imidazolecarboxamide (R01127, EC 3.5.4.10). Catalysed by phosphoribosylaminoimidazolecarboxamide formyltransferase / IMP cyclohydrolase: purH (TC41_0527).
IMP <=> Xanthosine 5'-phosphate. IMP + NAD+ + H2O <=> Xanthosine 5'-phosphate + NADH + H+ (R01130, EC 1.1.1.205). Catalysed by IMP dehydrogenase: guaB (TC41_0014).
Xanthosine 5'-phosphate <=> Xanthine. Xanthosine 5'-phosphate + Diphosphate <=> Xanthine + 5-Phospho-alpha-D-ribose 1-diphosphate (R02142, EC 2.4.2.8). Catalysed by hypoxanthine phosphoribosyltransferase: hpt (TC41_0265).
Xanthosine 5'-phosphate <=> Xanthosine. Xanthosine 5'-phosphate + H2O <=> Xanthosine + Orthophosphate (R02719, EC 3.1.3.5). Catalysed by 5'-nucleotidase: TC41_0565; 5'/3'-nucleotidase: surE (TC41_1539).
Xanthosine <=> Xanthine. Xanthosine + Orthophosphate <=> Xanthine + alpha-D-Ribose 1-phosphate (R02297, EC 2.4.2.1). Catalysed by purine-nucleoside phosphorylase: deoD (TC41_3182).
Sulfate <=> Adenylyl sulfate. ATP + Sulfate <=> Diphosphate + Adenylyl sulfate (R00529, EC 2.7.7.4). Catalysed by sulfate adenylyltransferase: met3 (TC41_0873).
L-Asparagine <=> L-Aspartate. ATP + L-Aspartate + L-Glutamine + H2O <=> AMP + Diphosphate + L-Asparagine + L-Glutamate (R00578, EC 6.3.5.4). Catalysed by asparagine synthase (glutamine-hydrolysing): asnB (TC41_0124).
Ethanol <=> Acetaldehyde. Ethanol + NADP+ <=> Acetaldehyde + NADPH + H+ (R00746, EC 1.1.1.2). Catalysed by alcohol dehydrogenase (NADP+): yahK (TC41_2975).
Ethanol <=> Acetaldehyde. Ethanol + NAD+ <=> Acetaldehyde + NADH + H+ (R00754, EC 1.1.1.1). Catalysed by alcohol dehydrogenase, propanol-preferring: gatD (TC41_2683).
5-Phosphoribosylamine <=> 5-Phospho-alpha-D-ribose 1-diphosphate. 5-Phosphoribosylamine + Diphosphate + L-Glutamate <=> L-Glutamine + 5-Phospho-alpha-D-ribose 1-diphosphate + H2O (R01072, EC 2.4.2.14). Catalysed by amidophosphoribosyltransferase: purF (TC41_0525).
L-Leucine <=> 4-Methyl-2-oxopentanoate. L-Leucine + H2O + NAD+ <=> 4-Methyl-2-oxopentanoate + Ammonia + NADH + H+ (R01088, EC 1.4.1.9). Catalysed by leucine dehydrogenase: TC41_1398.
L-Leucine <=> 4-Methyl-2-oxopentanoate. L-Leucine + 2-Oxoglutarate <=> 4-Methyl-2-oxopentanoate + L-Glutamate (R01090, EC 2.6.1.42). Catalysed by branched-chain amino acid aminotransferase: ilvE.
Butanoyl-CoA <=> Crotonoyl-CoA. Butanoyl-CoA + FAD <=> FADH2 + Crotonoyl-CoA (R01175, EC 1.3.8.7). Catalysed by acyl-CoA dehydrogenase: acd (TC41_0184), acd (TC41_0201).
alpha-D-Glucose <=> beta-D-Glucose (R01602, EC 5.1.3.3). Catalysed by aldose 1-epimerase: TC41_2303.
beta-D-Glucose <=> beta-D-Glucose 6-phosphate. ATP + beta-D-Glucose <=> ADP + beta-D-Glucose 6-phosphate (R01600, EC 2.7.1.2). Catalysed by glucokinase: glk.
Apo-[acyl-carrier protein] <=> Acyl-carrier protein. CoA + Apo-[acyl-carrier protein] <=> Adenosine 3',5'-bisphosphate + Acyl-carrier protein (R01625, EC 2.7.8.7). Catalysed by holo-[acyl-carrier protein] synthase: TC41_0479.
alpha-D-Glucose <=> alpha-D-Glucose 6-phosphate. ATP + alpha-D-Glucose <=> ADP + alpha-D-Glucose 6-phosphate (R01786, EC 2.7.1.2). Catalysed by glucokinase: glk.
(S)-3-Hydroxybutanoyl-CoA <=> Acetoacetyl-CoA. (S)-3-Hydroxybutanoyl-CoA + NAD+ <=> Acetoacetyl-CoA + NADH + H+ (R01975, EC 1.1.1.35). Catalysed by 3-hydroxyacyl-CoA dehydrogenase: TC41_1172.
N-Acetylornithine <=> N-Acetyl-L-glutamate 5-semialdehyde. N-Acetylornithine + 2-Oxoglutarate <=> N-Acetyl-L-glutamate 5-semialdehyde + L-Glutamate (R02283, EC 2.6.1.11). Catalysed by acetylornithine/N-succinyldiaminopimelate aminotransferase: argD (TC41_1133).
Prunasin <=> Mandelonitrile. Prunasin + H2O <=> Mandelonitrile + D-Glucose (R02558, EC 3.2.1.21). Catalysed by beta-glucosidase: bglX; beta-glucosidase: TC41_1995.
N6-Acetyl-LL-2,6-diaminoheptanedioate <=> LL-2,6-Diaminoheptanedioate. N6-Acetyl-LL-2,6-diaminoheptanedioate + H2O <=> Acetate + LL-2,6-Diaminoheptanedioate (R02733, EC 3.5.1.47). Catalysed by N-acetyldiaminopimelate deacetylase: TC41_3184.
Prunasin <=> Amygdalin. Prunasin + D-Glucose <=> Amygdalin + H2O (R02985, EC 3.2.1.21). Catalysed by beta-glucosidase: bglX; beta-glucosidase: TC41_1995.
(S)-3-Hydroxybutanoyl-CoA <=> Crotonoyl-CoA. (S)-3-Hydroxybutanoyl-CoA <=> Crotonoyl-CoA + H2O (R03026, EC 4.2.1.150, 4.2.1.17). Catalysed by enoyl-CoA hydratase: paaG (TC41_0827); short-chain-enoyl-CoA hydratase: caiD (TC41_1834), fadJ (TC41_3127).
(S)-2-Methylbutanoyl-CoA <=> 2-Methylbut-2-enoyl-CoA. (S)-2-Methylbutanoyl-CoA + Acceptor <=> 2-Methylbut-2-enoyl-CoA + Reduced acceptor (R03172, EC 1.3.8.7). Catalysed by acyl-CoA dehydrogenase: acd.
Links (S)-2-Methylbutanoyl-CoA and CoA. (S)-2-Methylbutanoyl-CoA + Enzyme N6-(dihydrolipoyl)lysine <=> CoA + [Dihydrolipoyllysine-residue (2-methylpropanoyl)transferase] S-(2-methylbutanoyl)dihydrolipoyllysine (R03174, EC 2.3.1.168). Catalysed by 2-oxoisovalerate dehydrogenase E2 component (dihydrolipoyl transacylase): aceF (TC41_0826).
5-Phosphoribosylamine <=> 5'-Phosphoribosylglycinamide. ATP + 5-Phosphoribosylamine + Glycine <=> ADP + Orthophosphate + 5'-Phosphoribosylglycinamide (R04144, EC 6.3.4.13). Catalysed by phosphoribosylamine---glycine ligase: purD (TC41_0528).
5'-Phosphoribosylglycinamide <=> 5'-Phosphoribosyl-N-formylglycinamide. 10-Formyltetrahydrofolate + 5'-Phosphoribosylglycinamide <=> Tetrahydrofolate + 5'-Phosphoribosyl-N-formylglycinamide (R04325, EC 2.1.2.2). Catalysed by phosphoribosylglycinamide formyltransferase 1: purN (TC41_0286).
5'-Phosphoribosyl-N-formylglycinamide <=> 2-(Formamido)-N1-(5'-phosphoribosyl)acetamidine. ATP + 5'-Phosphoribosyl-N-formylglycinamide + L-Glutamine + H2O <=> ADP + Orthophosphate + 2-(Formamido)-N1-(5'-phosphoribosyl)acetamidine + L-Glutamate (R04463, EC 6.3.5.3). Catalysed by phosphoribosylformylglycinamidine synthase subunit PurS: purL (TC41_0522); phosphoribosylformylglycinamidine synthase subunit PurQ / glutaminase: purL; phosphoribosylformylglycinamidine synthase subunit PurL: purL (TC41_0524).
2-(Formamido)-N1-(5'-phosphoribosyl)acetamidine <=> Aminoimidazole ribotide. ATP + 2-(Formamido)-N1-(5'-phosphoribosyl)acetamidine <=> ADP + Orthophosphate + Aminoimidazole ribotide (R04208, EC 6.3.3.1). Catalysed by phosphoribosylformylglycinamidine cyclo-ligase: purM (TC41_0526).
Aminoimidazole ribotide <=> 5-Carboxyamino-1-(5-phospho-D-ribosyl)imidazole. ATP + Aminoimidazole ribotide + HCO3- <=> ADP + Orthophosphate + 5-Carboxyamino-1-(5-phospho-D-ribosyl)imidazole (R07404, EC 6.3.4.18). Catalysed by 5-(carboxyamino)imidazole ribonucleotide synthase: purK (TC41_2253).
5-Carboxyamino-1-(5-phospho-D-ribosyl)imidazole <=> 1-(5-Phospho-D-ribosyl)-5-amino-4-imidazolecarboxylate (R07405, EC 5.4.99.18). Catalysed by 5-(carboxyamino)imidazole ribonucleotide mutase: purE (TC41_2254).
1-(5-Phospho-D-ribosyl)-5-amino-4-imidazolecarboxylate <=> 1-(5'-Phosphoribosyl)-5-amino-4-(N-succinocarboxamide)-imidazole. ATP + 1-(5-Phospho-D-ribosyl)-5-amino-4-imidazolecarboxylate + L-Aspartate <=> ADP + Orthophosphate + 1-(5'-Phosphoribosyl)-5-amino-4-(N-succinocarboxamide)-imidazole (R04591, EC 6.3.2.6). Catalysed by phosphoribosylaminoimidazole-succinocarboxamide synthase: purC (TC41_0521).
1-(5'-Phosphoribosyl)-5-amino-4-(N-succinocarboxamide)-imidazole <=> 1-(5'-Phosphoribosyl)-5-amino-4-imidazolecarboxamide. 1-(5'-Phosphoribosyl)-5-amino-4-(N-succinocarboxamide)-imidazole <=> Fumarate + 1-(5'-Phosphoribosyl)-5-amino-4-imidazolecarboxamide (R04559, EC 4.3.2.2). Catalysed by adenylosuccinate lyase: purB (TC41_0520).
1-(5'-Phosphoribosyl)-5-amino-4-imidazolecarboxamide <=> 1-(5'-Phosphoribosyl)-5-formamido-4-imidazolecarboxamide. 10-Formyltetrahydrofolate + 1-(5'-Phosphoribosyl)-5-amino-4-imidazolecarboxamide <=> Tetrahydrofolate + 1-(5'-Phosphoribosyl)-5-formamido-4-imidazolecarboxamide (R04560, EC 2.1.2.3). Catalysed by phosphoribosylaminoimidazolecarboxamide formyltransferase / IMP cyclohydrolase: purH.
(2S,3S)-3-Hydroxy-2-methylbutanoyl-CoA <=> 2-Methylacetoacetyl-CoA. (2S,3S)-3-Hydroxy-2-methylbutanoyl-CoA + NAD+ <=> 2-Methylacetoacetyl-CoA + NADH + H+ (R04203, EC 1.1.1.35). Catalysed by 3-hydroxyacyl-CoA dehydrogenase: TC41_1172.
(2S,3S)-3-Hydroxy-2-methylbutanoyl-CoA <=> 2-Methylbut-2-enoyl-CoA. (2S,3S)-3-Hydroxy-2-methylbutanoyl-CoA <=> 2-Methylbut-2-enoyl-CoA + H2O (R04204, EC 4.2.1.17). Catalysed by enoyl-CoA hydratase: paaG.
N6-Acetyl-LL-2,6-diaminoheptanedioate <=> N-Acetyl-L-2-amino-6-oxopimelate. N6-Acetyl-LL-2,6-diaminoheptanedioate + 2-Oxoglutarate <=> N-Acetyl-L-2-amino-6-oxopimelate + L-Glutamate (R04467, EC 2.6.1.-). Catalysed by aminotransferase: patA (TC41_3186).
2-Octaprenyl-6-methoxy-1,4-benzoquinone <=> 2-Octaprenyl-3-methyl-6-methoxy-1,4-benzoquinone. 2-Octaprenyl-6-methoxy-1,4-benzoquinone + S-Adenosyl-L-methionine <=> 2-Octaprenyl-3-methyl-6-methoxy-1,4-benzoquinone + S-Adenosyl-L-homocysteine (R04990). Catalysed by demethylmenaquinone methyltransferase / 2-methoxy-6-polyprenyl-1,4-benzoquinol methylase: ubiE.
Diplopterol <=> Squalene. Squalene + H2O <=> Diplopterol (R07323, EC 4.2.1.129). Catalysed by squalene-hopene/tetraprenyl-beta-curcumene cyclase: shc (TC41_2733).
UDP-glucose <=> D-Glucose 1-phosphate. UTP + D-Glucose 1-phosphate <=> Diphosphate + UDP-glucose (R00289, EC 2.7.7.9). Catalysed by UTP--glucose-1-phosphate uridylyltransferase: galU (TC41_2193), TC41_2717.
D-Fructose <=> D-Fructose 6-phosphate. ATP + D-Fructose <=> ADP + D-Fructose 6-phosphate (R00760, EC 2.7.1.4). Catalysed by fructokinase: scrK (TC41_2360).
Sucrose <=> D-Fructose. Sucrose + H2O <=> D-Fructose + D-Glucose (R00801, EC 3.2.1.20). Catalysed by alpha-glucosidase: TC41_3210.
Links UDP-glucose and UDP-6-sulfoquinovose. UDP-glucose + Sulfite <=> UDP-6-sulfoquinovose + H2O (R05775, EC 3.13.1.1). Catalysed by UDP-sulfoquinovose synthase: sqd1 (TC41_1261).
(S)-3-Methyl-2-oxopentanoic acid + Enzyme N6-(lipoyl)lysine <=> [Dihydrolipoyllysine-residue (2-methylpropanoyl)transferase] S-(2-methylbutanoyl)dihydrolipoyllysine + CO2 (R04225, EC 1.2.4.4). Catalysed by 2-oxoisovalerate dehydrogenase E1 component subunit alpha: pdhA (TC41_0824); 2-oxoisovalerate dehydrogenase E1 component subunit beta: bkdA2 (TC41_0825).
Prephytoene diphosphate <=> all-trans-Phytoene + Diphosphate (R07270, EC 2.5.1.32). Catalysed by 15-cis-phytoene synthase: crtB.
Enzyme N6-(dihydrolipoyl)lysine + NAD+ <=> Enzyme N6-(lipoyl)lysine + NADH + H+ (R07618, EC 1.8.1.4). Catalysed by dihydrolipoyl dehydrogenase: lpd.

Other genes on the map
nos (TC41_2620): Nitric-oxide synthase [K00491; EC 1.14.14.47]
ppdK (TC41_1503): pyruvate, phosphate dikinase [K01006; EC 2.7.9.1]
plsX (TC41_1270): fatty acid/phospholipid synthesis protein PlsX [K03621; EC 2.3.1.274]
TC41_0448: Peptidoglycan-binding domain 1 protein [K23989; EC 3.2.1.96]

Modules complete in this genome
Lysine biosynthesis, DAP aminotransferase pathway, aspartate => lysine (M00527)
Valine/isoleucine biosynthesis, pyruvate => valine / 2-oxobutanoate => isoleucine (M00019)
Cysteine biosynthesis, serine => cysteine (M00021)
Tryptophan biosynthesis, chorismate => tryptophan (M00023)
C10-C20 isoprenoid biosynthesis, bacteria (M00364)
C10-C20 isoprenoid biosynthesis, archaea (M00365)
Glyoxylate cycle (M00012)
Menaquinone biosynthesis, chorismate (+ polyprenyl-PP) => menaquinol (M00116)
Pantothenate biosynthesis, valine/L-aspartate => pantothenate (M00119)
Threonine biosynthesis, aspartate => homoserine => threonine (M00018)
C5 isoprenoid biosynthesis, non-mevalonate pathway (M00096)
Lycopene biosynthesis, geranylgeranyl-PP => lycopene (M00097)
Leucine biosynthesis, 2-oxoisovalerate => 2-oxoisocaproate (M00432)
